iPfu, Genome-scale metabolic model of Pyrococcus furiosus Strain DSM 3638 (zhanglab/GEM-iPfu): "Polyamine biosynthesis"
Organism: an organism or community that the file does not name
10 reactions and 5 genes.

1. Pyruvoyl-dependent arginine decarboxylase (ArgDC), EC 4.1.1.19
   L-Arginine (Arg-L) → CO2 + Agmatine  (cytosol)
   Genes: PF1623
   Evidence: PMID 18702616

2. Agmatine amidinohydrolase (Agmatinase), EC 3.5.3.11
   H2O + Agmatine → Urea + Putrescine  (cytosol)
   Genes: PF1957

3. S-adenosylmethioninamine:putrescine 3-aminopropyltransferase, Spermidine synthase (Spsyn), EC 2.5.1.16
   Putrescine + S-Adenosylmethioninamine → Proton (H+) + 5-Methylthioadenosine + Spermidine  (cytosol)
   Genes: PF0127
   Evidence: PMID 11297011

4. Pyruvoyl-dependent S-adenosylmethionine decarboxylase proenzyme (AMDC), EC 4.1.1.50
   S-Adenosyl-L-methionine (SAM) + Proton (H+) → CO2 + S-Adenosylmethioninamine  (cytosol)
   Genes: PF1930
   Evidence: PMID 11297011

5. S-adenosylmethioninamine:spermidine 3-aminopropyltransferase, Spermidine synthase (Spsyn), EC 2.5.1.22
   Spermidine + S-Adenosylmethioninamine → Proton (H+) + 5-Methylthioadenosine + Spermine  (cytosol)
   Genes: PF0127
   Evidence: PMID 24610711

6. S-adenosyl 3-(methylthio)propylamine:agmatine 3-aminopropyl transferase (ACAPT), EC 2.5.1.104
   Agmatine + S-Adenosylmethioninamine → Proton (H+) + 5-Methylthioadenosine + N1-(3-Aminopropyl)agmatine  (cytosol)
   Genes: PF0127
   Evidence: PMID 17545282, 24610711
   Note: "This enzyme also named as agmatine aminopropyl transferase (ACAPT), when it first characterized in Pyrococcus furiosus (pmid:17545282); The substrates for this enzyme were then expanded in Thermococcus kodakarensis (pmid:24610711)."

7. N1-aminopropylagmatine amidinohydrolase, Agmatinase, EC 3.5.3.24
   H2O + N1-(3-Aminopropyl)agmatine → Urea + Spermidine  (cytosol)
   Genes: PF1957
   Evidence: PMID 24610711

8. S-adenosyl 3-(methylthio)propylamine:spermidine 3-aminopropyltransferase (N4-aminopropylspermidine synthesizing), EC 2.5.1.128
   Spermidine + S-Adenosylmethioninamine → Proton (H+) + 5-Methylthioadenosine + N4-Aminopropylspermidine  (cytosol)
   Genes: PF1111
   Evidence: PMID 24610711

9. S-adenosyl 3-(methylthio)propylamine:N4-aminopropylspermidine 3-aminopropyltransferase [N4-bis(aminopropyl)spermidine synthesizing], EC 2.5.1.128
   S-Adenosylmethioninamine + N4-Aminopropylspermidine → 5-Methylthioadenosine + N4-Bis(aminopropyl)spermidine  (cytosol)
   Genes: PF1111
   Evidence: PMID 24610711

10. polyamine biosynthesis
   Spermidine ⇌ Polyamine  (cytosol)
   Evidence: PMID 11297011

Genes: PF1930, PF1623, PF1957, PF0127, PF1111